A KEGG organism pathway
Organism: Pseudoxanthomonas suwonensis J1 (Prokaryotes > Bacteria > other Gammaproteobacteria > Pseudoxanthomonas)
The steps and any description are KEGG's general ones. This genome's genes are matched to them by orthology.

## Interactions and regulation (reference wiring, genes placed by orthology)
  Key: -> activation, -| inhibition, => induced expression, =| repressed expression, --- binding, -+- dissociation, ..> indirect effect, -/- lost interaction, ... state change.
  Sulfate/Thiosulfate is linked to the complex of WQ53_03495 [cysA] + cysW + WQ53_03505 [cysU] + WQ53_03510 [cysP] (relation type not given)
  Orthophosphate is linked to the complex of WQ53_12960 [pstB] + WQ53_12965 [pstA] + WQ53_12970 [pstC] + WQ53_12975 [pstS]/WQ53_12980 [pstS] (relation type not given)
  Orthophosphoric monoester is linked to WQ53_05100 [phnD] (relation type not given)
  Lipopolysaccharide is linked to the complex of WQ53_11145 [wzt] + WQ53_11140 [wzm] (relation type not given)
  Sodium cation is linked to the complex of WQ53_08115 [natA] + WQ53_08110 [natB] (relation type not given)
  Fe3+ is linked to the complex of WQ53_13950 [afuC] + WQ53_13945 [afuB] + WQ53_13940 [afuA] (relation type not given)
  Molybdate is linked to the complex of WQ53_04090 [modC] + WQ53_04085 [modB] + WQ53_04080 [modA] (relation type not given)
  Lipoprotein is linked to the complex of WQ53_00785 [lolD] + WQ53_00790 [lolC_E_F] (relation type not given)
  Putrescine is linked to the complex of WQ53_02365 [potI] + potG + WQ53_02380 [potF]/WQ53_02385 [potF] + WQ53_02370 [potH] (relation type not given)
  Heme is linked to the complex of WQ53_00985 [ccmA] + WQ53_00990 [ccmB] + WQ53_00995 [ccmC] (relation type not given)
  Maltose/Maltodextrin is linked to ugpC (relation type not given)
  Galactose oligosaccharide/Cyclomaltodextrin/Maltodextrin is linked to ugpC (relation type not given)
  Melibiose/Raffinose/Isomaltotriose is linked to ugpC (relation type not given)
  Mannitol/D-Sorbitol is linked to ugpC (relation type not given)
  Sucrose/Maltose/alpha,alpha-Trehalose is linked to ugpC (relation type not given)
  Cellobiose is linked to ugpC (relation type not given)
  alpha-1,5-L-Arabinobiose/alpha-1,5-L-Arabinotriose/alpha-1,5-L-Arabinotetraose is linked to ugpC (relation type not given)
  Chitobiose is linked to ugpC (relation type not given)
  Phospholipid is linked to the complex of WQ53_08255 [mlaF]/WQ53_11260 [mlaF] + WQ53_08250 [mlaE]/WQ53_11265 [mlaE] + WQ53_08240 [mlaC] + WQ53_08245 [mlaD]/WQ53_11255 [mlaD] + WQ53_08235 [mlaB] (relation type not given)
  D-Glucose/D-Mannose is linked to ugpC (relation type not given)

## Genes
  WQ53_03510: thiosulfate transporter subunit [K02048]
  WQ53_03515: sulfate transporter subunit [K23163]
  WQ53_03505: sulfate/thiosulfate transporter subunit [K02046]
  cysW (WQ53_03500): sulfate/thiosulfate transporter permease subunit [K02047]
  WQ53_03495: sulfate ABC transporter ATP-binding protein [K02045; EC 7.3.2.3]
  WQ53_04080: molybdenum ABC transporter substrate-binding protein [K02020]
  WQ53_04085: molybdate ABC transporter permease [K02018]
  WQ53_04090: molybdenum ABC transporter ATP-binding protein [K02017; EC 7.3.2.5]
  WQ53_13940: iron ABC transporter substrate-binding protein [K02012]
  WQ53_13945: iron ABC transporter permease [K02011]
  WQ53_13950: hypothetical protein [K02010; EC 7.2.2.7]
  WQ53_02380: spermidine/putrescine ABC transporter substrate-binding protein [K11073]
  WQ53_02385: spermidine/putrescine ABC transporter substrate-binding protein [K11073]
  WQ53_02365: spermidine/putrescine ABC transporter permease [K11074]
  WQ53_02370: spermidine/putrescine ABC transporter permease [K11075]
  potG (WQ53_02375): putrescine transporter ATP-binding subunit [K11076; EC 7.6.2.16]
  ugpC (WQ53_00870): glycerol-3-phosphate transporter ATP-binding subunit [K10112; EC 7.5.2.-]
  WQ53_08240: organic solvent ABC transporter [K07323]
  WQ53_08245: mammalian cell entry protein [K02067]
  WQ53_11255: ABC transporter substrate-binding protein [K02067]
  WQ53_08250: ABC transporter permease [K02066]
  WQ53_11265: ABC transporter permease [K02066]
  WQ53_08235: hypothetical protein [K07122]
  WQ53_08255: ABC transporter ATP-binding protein [K02065]
  WQ53_11260: iron ABC transporter ATP-binding protein [K02065]
  WQ53_12975: phosphate-binding protein [K02040]
  WQ53_12980: phosphate ABC transporter substrate-binding protein [K02040]
  WQ53_12970: phosphate ABC transporter permease [K02037]
  WQ53_12965: phosphate ABC transporter permease [K02038]
  WQ53_12960: phosphate ABC transporter ATP-binding protein [K02036; EC 7.3.2.1]
  WQ53_05100: hypothetical protein [K02044]
  WQ53_11140: sugar ABC transporter permease [K09690]
  WQ53_11145: phosphate ABC transporter ATPase [K09691; EC 7.5.2.14]
  WQ53_08110: sodium ABC transporter permease [K09696]
  WQ53_08115: ABC transporter ATP-binding protein [K09697; EC 7.2.2.4]
  WQ53_00790: cell division protein FtsX [K09808]
  WQ53_00785: lipoprotein ABC transporter ATP-binding protein [K09810; EC 7.6.2.-]
  WQ53_01000: heme exporter protein CcmD [K02196]
  WQ53_00995: heme ABC transporter permease [K02195]
  WQ53_00990: heme ABC transporter permease [K02194]
  WQ53_00985: cytochrome [K02193; EC 7.6.2.5]

The pathway described above: ABC transporters - Pseudoxanthomonas suwonensis J1
KEGG pathway psuw02010
Class: Environmental Information Processing > Membrane transport

The ATP-binding cassette (ABC) transporters form one of the largest known protein families, and are widespread in bacteria, archaea, and eukaryotes. They couple ATP hydrolysis to active transport of a wide variety of substrates such as ions, sugars, lipids, sterols, peptides, proteins, and drugs. The structure of a prokaryotic ABC transporter usually consists of three components; typically two integral membrane proteins each having six transmembrane segments, two peripheral proteins that bind and hydrolyze ATP, and a periplasmic (or lipoprotein) substrate-binding protein. Many of the genes for the three components form operons as in fact observed in many bacterial and archaeal genomes. On the other hand, in a typical eukaryotic ABC transporter, the membrane spanning protein and the ATP-binding protein are fused, forming a multi-domain protein with the membrane-spanning domain (MSD) and the nucleotide-binding domain (NBD).
